One subsystem of GCF_000203855.3_ASM20385v3_genomic (zimmmermann-kogadeeva-group/GEMsembler), a genome-scale metabolic model of an organism or community that the file does not name: 21 reactions and 13 genes.

1. ATP:acetate phosphotransferase, EC 2.7.2.1
   ATP + Acetate <-> ADP + Acetylphosphate  (cytosol)
   Genes: NC_004567.2_2031133_2029955 or NC_004567.2_286483_287667 or NC_004567.2_193763_194944
   KEGG R00315; MetaNetX MNXR95269

2. acetyl-CoA:phosphate acetyltransferase, EC 2.3.1.8
   Phosphate + Acetyl-CoA <-> CoA + Acetylphosphate  (cytosol)
   Genes: NC_004567.2_748194_749162
   KEGG R00230; MetaNetX MNXR103319

3. Ethanol:NAD+ oxidoreductase, EC 1.1.1.1
   NAD + Ethanol <-> H+ + NADH + Acetaldehyde  (cytosol)
   Genes: NC_004567.2_3285168_3282628
   KEGG R00754; MetaNetX MNXR95725

4. acetaldehyde:NAD+ oxidoreductase (CoA-acetylating), EC 1.2.1.10
   NAD + CoA + Acetaldehyde <-> H+ + NADH + Acetyl-CoA  (cytosol)
   Genes: NC_004567.2_3285171_3282625
   KEGG R00228; MetaNetX MNXR95210

5. Glycerol:NAD+ oxidoreductase, EC 1.1.1.1
   NAD + Glycerol <-> H+ + NADH + D-Glyceraldehyde  (cytosol)
   Genes: NC_004567.2_3285168_3282628 or NC_004567.2_2497200_2496424 or NC_004567.2_3018741_3017896 or NC_004567.2_203381_204208
   KEGG R01036; MetaNetX MNXR95709

6. butanal:NAD+ oxidoreductase (CoA-acylating), EC 1.2.1.57
   NAD + CoA + Butanal <-> H+ + NADH + Butyryl-CoA  (cytosol)
   Genes: NC_004567.2_3285183_3282649
   KEGG R01172; MetaNetX MNXR96320

7. Retinol:NAD+ oxidoreductase, EC 1.1.1.1
   NAD + Retinol <-> H+ + NADH + Retinal  (cytosol)
   Genes: NC_004567.2_3285168_3282628 or NC_004567.2_1520460_1521263
   KEGG R02124; MetaNetX MNXR103439

8. Propane-1,3-diol:NAD+ 1-oxidoreductase, EC 1.1.1.1
   H+ + NADH + Propanal <-> NAD + Optal  (cytosol)
   Genes: NC_004567.2_3285168_3282628 or NC_004567.2_2712741_2713901
   KEGG R02377; MetaNetX MNXR95727

9. Phenylethylalcohol:NAD+ oxidoreductase, EC 1.1.1.1
   NAD + 2-phenylethanol <-> H+ + NADH + alpha-Tolualdehyde  (cytosol)
   Genes: NC_004567.2_3285168_3282628 or NC_004567.2_2716261_2715167
   KEGG R02611; MetaNetX MNXR95722

10. 4-Hydroxyphenylethanol:NAD+ oxidoreductase, EC 1.1.1.1
   NAD + Tyrosol <-> H+ + NADH + 4-Hydroxyphenylacetaldehyde  (cytosol)
   Genes: NC_004567.2_3285168_3282628 or NC_004567.2_2716261_2715167
   KEGG R04304; MetaNetX MNXR108795

11. rxn03282, EC 1.1.1.1
   NAD + 5beta-Cholestane-3alpha,7alpha,26-triol <-> H+ + NADH + 3alpha,7alpha-Dihydroxy-5beta-cholestan-26-al  (cytosol)
   Genes: NC_004567.2_3285168_3282628
   KEGG R04805; MetaNetX MNXR109129

12. 3,4-Dihydroxyphenylethyleneglycol:NAD+ oxidoreductase, EC 1.1.1.1
   NAD + 3,4-Dihydroxyphenylethyleneglycol <-> H+ + NADH + 3,4-Dihydroxymandelaldehyde  (cytosol)
   Genes: NC_004567.2_3285168_3282628
   KEGG R04880; MetaNetX MNXR94833

13. 3-Methylbutanol:NAD(P) oxidoreductase, EC 1.1.1.1
   NAD + Isoamyl alcohol <-> H+ + NADH + 3-Methylbutanal  (cytosol)
   Genes: NC_004567.2_3285168_3282628
   MetaNetX MNXR95720

14. 1-hydroxymethylnaphthalene:NAD+ oxidoreductase, EC 1.1.1.1
   NAD + 1-Naphthalenemethanol <-> H+ + NADH + 1-Naphthaldehyde  (cytosol)
   Genes: NC_004567.2_3285168_3282628
   KEGG R06917; MetaNetX MNXR110642

15. (2-naphthyl)methanol:NAD+ oxidoreductase, EC 1.1.1.1
   NAD + (2-Naphthyl)methanol <-> H+ + NADH + 2-Naphthaldehyde  (cytosol)
   Genes: NC_004567.2_3285168_3282628
   KEGG R06927; MetaNetX MNXR110652

16. Trichloroethanol:NAD+ oxidoreductase, EC 1.1.1.1
   H+ + NADH + Chloral hydrate -> H2O + NAD + Trichloroethanol  (cytosol)
   Genes: NC_004567.2_3285168_3282628
   KEGG R07105; MetaNetX MNXR110813

17. alcophosphamide:NAD+ oxidoreductase, EC 1.1.1.1
   H+ + NADH + Aldophosphamide <-> NAD + Alcophosphamide  (cytosol)
   Genes: NC_004567.2_3285168_3282628
   KEGG R08281; MetaNetX MNXR111836

18. 2-phenyl-1,3-propanediol monocarbamate:NAD+ oxidoreductase, EC 1.1.1.1
   NAD + 2-Phenyl-1,3-propanediol monocarbamate <-> H+ + NADH + 3-Carbamoyl-2-phenylpropionaldehyde  (cytosol)
   Genes: NC_004567.2_3285168_3282628
   KEGG R08306; MetaNetX MNXR111858

19. 4-hydroxy-5-phenyltetrahydro-1,3-oxazin-2-one:NAD+ oxidoreductase, EC 1.1.1.1
   NAD + 4-Hydroxy-5-phenyltetrahydro-1,3-oxazin-2-one <-> H+ + NADH + 5-Phenyl-1,3-oxazinane-2,4-dione  (cytosol)
   Genes: NC_004567.2_3285168_3282628
   KEGG R08310; MetaNetX MNXR111862

20. trans-3-Chloro-2-propene-1-ol:NAD+ oxidoreductase, EC 1.1.1.1
   NAD + trans-3-Chloro-2-propene-1-ol <-> H+ + NADH + 3-Chloroallyl aldehyde  (cytosol)
   Genes: NC_004567.2_3285168_3282628
   KEGG R05233; MetaNetX MNXR109409

21. cis-3-Chloro-2-propene-1-ol:NAD+ oxidoreductase, EC 1.1.1.1
   NAD + cis-3-Chloro-2-propene-1-ol <-> H+ + NADH + cis-3-Chloroallyl aldehyde  (cytosol)
   Genes: NC_004567.2_3285168_3282628
   KEGG R05234; MetaNetX MNXR109410

Genes: NC_004567.2_3285171_3282625, NC_004567.2_748194_749162, NC_004567.2_2031133_2029955, NC_004567.2_286483_287667, NC_004567.2_193763_194944, NC_004567.2_3285168_3282628, NC_004567.2_2497200_2496424, NC_004567.2_3018741_3017896, NC_004567.2_203381_204208, NC_004567.2_3285183_3282649, NC_004567.2_1520460_1521263, NC_004567.2_2712741_2713901, NC_004567.2_2716261_2715167

Subsystem: acetylene degradation